Cobalamin transport and metabolism - Myroides sp. JBRI-B21084
KEGG pathway mcla04980
Organism: Myroides sp. JBRI-B21084 (Prokaryotes > Bacteria > Bacteroidota > Myroides)
The steps and any description are KEGG's general ones. This genome's genes are matched to them by orthology.
Class: Organismal Systems > Digestive system

Interactions and regulation (reference wiring, genes placed by orthology):
- Key: -> activation, -| inhibition, => induced expression, =| repressed expression, --- binding, -+- dissociation, ..> indirect effect, -/- lost interaction, ... state change.
- P3875_06045 [MMAB] -> Cob(II)alamin (binding/association)
- Cobamide coenzyme -> scpA/P3875_00300 [MUT]
- Cobamide coenzyme --- meaB
- meaB --- scpA/P3875_00300 [MUT]

Genes:
- P3875_06045: cob(I)yrinic acid a,c-diamide adenosyltransferase [K00798; EC 2.5.1.17]
- meaB (P3875_06375): methylmalonyl Co-A mutase-associated GTPase MeaB [K07588; EC 3.6.5.-]
- scpA (P3875_00295): methylmalonyl-CoA mutase [K01847; EC 5.4.99.2]
- P3875_00300: methylmalonyl-CoA mutase subunit beta [K01847; EC 5.4.99.2]
- metH (P3875_00780): methionine synthase [K00548; EC 2.1.1.13]
